Glycerol Metabolism IV (Glycerophosphoglycerol) (SMP0666117)

Organism: Pseudomonas aeruginosa
Category: Metabolite Pathway / Metabolic
Propagated by homology from SMP0000934

Summary:
Glycerol metabolism starts with glycerol is introduced into the cytoplasm through a glycerol channel GlpF Glycerol is then phosphorylated through an ATP mediated glycerol kinase resulting in a Glycerol 3-phosphate. This compound can also be obtained through glycerophosphoglycerol reacting with water through a glycerophosphoryl diester phosphodiesterase producing a benzyl alcohol, a hydrogen ion and a glycerol 3-phosphate or the campound can be introduced into the cytoplasm through a glycerol-3-phosphate:phosphate antiporter. Glycerol 3-phosphate is then metabolized into a dihydroxyacetone phosphate in both aerobic or anaerobic conditions. In anaerobic conditions the metabolism is done through the reaction of glycerol 3-phosphate with a menaquinone mediated by a glycerol-3-phosphate dehydrogenase protein complex. In aerobic conditions, the metabolism is done through the reaction of glycerol 3-phosphate with ubiquinone mediated by a glycerol-3-phosphate dehydrogenase [NAD(P]+]. Dihydroxyacetone phosphate is then introduced into the fructose metabolism by turning a dihydroxyacetone into an isomer through a triosephosphate isomerase resulting in a D-glyceraldehyde 3-phosphate which in turn reacts with a phosphate through a NAD dependent Glyceraldehyde 3-phosphate dehydrogenase resulting in a glyceric acid 1,3-biphosphate. This compound is desphosphorylated by a phosphoglycerate kinase resulting in a 3-phosphoglyceric acid.This compound in turn can either react with a 2,3-bisphosphoglycerate-independent phosphoglycerate mutase or a 2,3-bisphosphoglycerate-independent phosphoglycerate mutase resulting in a 2-phospho-D-glyceric acid. This compound interacts with an enolase resulting in a phosphoenolpyruvic acid and water. Phosphoenolpyruvic acid can react either through a AMP driven phosphoenoylpyruvate synthase or a ADP driven pyruvate kinase protein complex resulting in a pyruvic acid. Pyruvic acid reacts with CoA through a NAD driven pyruvate dehydrogenase complex resulting in a carbon dioxide and a Acetyl-CoA which gets incorporated into the TCA cycle pathway.